NAD metabolism in Lactobacillus rhamnosus HN001
Subsystem of AGORA2 Lactobacillus rhamnosus HN001, a genome-scale metabolic model of Lactobacillus rhamnosus HN001, version 2.01. It holds 12 reactions and 14 genes.
Reactions are grouped by the subsystem they have in other AGORA2 strains.

- ATP + NAD+ -> ADP + H+ + NADP+ in the cytoplasm. NAD Kinase (EC 2.7.1.23), encoded by LRH_RS02815 or EL173_RS04715 [WP_005687253.1]. Rhea 18632; KEGG R00104; MetaNetX MNXR101882.
- dTTP + NAD+ -> dTDP + H+ + NADP+ in the cytoplasm. NAD kinase (dTTP) (EC 2.7.1.23), encoded by LRH_RS02815 or EL173_RS04715 [WP_005687253.1]. MetaNetX MNXR94325.
- ATP + H+ + NMN -> NAD+ + Diphosphate in the cytoplasm. nicotinamide-nucleotide adenylyltransferase (EC 2.7.7.1, 2.7.7.18), encoded by LRH_RS11685. Rhea 21363; KEGG R00137; MetaNetX MNXR95841.
- ADP + H+ + NMN -> ATP + N-Ribosylnicotinamide in the cytoplasm. NMN phosphatase (EC 3.1.3.2), encoded by LRH_RS12280. MetaNetX MNXR4644.
- phosphate + N-Ribosylnicotinamide <-> H+ + Nicotinamide + alpha-D-Ribose 1-phosphate in the cytoplasm. Purine-Nucleoside Phosphorylase (EC 2.4.2.-, 2.4.2.1), encoded by LRH_RS01900 or deoD [WP_005687642.1]. KEGG R02294; MetaNetX MNXR103048.
- H2O + Nicotinamide -> Nicotinate + Ammonium in the cytoplasm. nicotinamidase (EC 3.5.1.19), encoded by LRH_RS09770. MetaNetX MNXR83458.
- H+ + Nicotinate + 5-Phospho-alpha-D-ribose 1-diphosphate -> Nicotinate D-ribonucleotide + Diphosphate in the cytoplasm. NAPRTase (EC 2.4.2.11), encoded by WP_005685384.1 or WP_032952254.1 or LRH_RS09765 or LRH_RS08085. MetaNetX MNXR101910.
- ATP + H+ + Nicotinate D-ribonucleotide -> Deamino-NAD+ + Diphosphate in the cytoplasm. Nicotinate-Nucleotide Adenylyltransferase (EC 2.7.7.1, 2.7.7.18), encoded by 486408.6.356_4.peg. Rhea 22863; KEGG R03005; MetaNetX MNXR101978.
- ATP + Deamino-NAD+ + Ammonium -> AMP + H+ + NAD+ + Diphosphate in the cytoplasm. NAD synthase (nh3) (EC 6.3.1.5, 6.3.5.1), encoded by 486408.6.1105.peg. Rhea 21191; KEGG R00189; MetaNetX MNXR101897.
- ATP + Deamino-NAD+ + L-glutamine + H2O -> AMP + L-glutamate + H+ + NAD+ + Diphosphate in the cytoplasm. NAD Synthase (Glutamine-Hydrolysing) (EC 6.3.5.1), encoded by purS [WP_005685436.1]. Rhea 24387; KEGG R00257; MetaNetX MNXR97678.
- 5,6-Dimethylbenzimidazole + Nicotinate D-ribonucleotide -> N1-(5-Phospho-alpha-D-ribosyl)-5,6-dimethylbenzimidazole + H+ + Nicotinate in the cytoplasm. Nicotinate-nucleotide dimethylbenzimidazole phosphoribosyltransferase (EC 2.4.2.21), no gene assigned. MetaNetX MNXR3837.
- H+ + Nicotinate + alpha-D-Ribose 1-phosphate <-> Nicotinate D-ribonucleoside + phosphate in the cytoplasm. nucleotide phosphatase (EC 2.4.2.1), encoded by LRH_RS01900 or deoD [WP_005687642.1]. MetaNetX MNXR3856.